model (SysBioChalmers/EnzymeConstrained_humanModels): Carnitine shuttle (endoplasmic reticular)
Organism: Homo sapiens
131 reactions and 6 genes.

- CoA + O-acetylcarnitine ⇌ acetyl-CoA + L-carnitine in the endoplasmic reticulum. HMR_2780 (EC 2.3.1.7), encoded by CRAT. PMID 14598172, 2351134, 6361812, 8132483.
- L-carnitine [cytosol] + O-acetylcarnitine [endoplasmic reticulum] ⇌ L-carnitine [endoplasmic reticulum] + O-acetylcarnitine [cytosol]. HMR_2778, encoded by SLC22A5. PMID 14598172, 18406340, 6361812, 8132483, 1735445, 1988962, 2351134, 2355017, 7892212.
- L-carnitine [cytosol] + malonyl-carnitin [endoplasmic reticulum] ⇌ L-carnitine [endoplasmic reticulum] + malonyl-carnitin [cytosol]. HMR_2783, encoded by SLC25A20 or SLC25A29. PMID 14598172, 18406340, 6361812, 8132483, 1735445, 1988962, 2351134, 2355017, 7892212.
- CoA + malonyl-carnitin ⇌ L-carnitine + malonyl-CoA in the endoplasmic reticulum. HMR_2785 (EC 2.3.1.7), encoded by CRAT. PMID 1735445, 1988962, 2355017, 6361812, 7892212.
- dodecanoylcarnitine [endoplasmic reticulum] + L-carnitine [cytosol] ⇌ dodecanoylcarnitine [cytosol] + L-carnitine [endoplasmic reticulum]. HMR_2787, encoded by SLC22A5.
- CoA + dodecanoylcarnitine ⇌ lauroyl-CoA + L-carnitine in the endoplasmic reticulum. HMR_2788 (EC 2.3.1.7), encoded by CRAT.
- L-carnitine [cytosol] + tridecanoylcarnitine [endoplasmic reticulum] ⇌ L-carnitine [endoplasmic reticulum] + tridecanoylcarnitine [cytosol]. HMR_2789, encoded by SLC22A5.
- CoA + tridecanoylcarnitine ⇌ L-carnitine + tridecanoyl-CoA in the endoplasmic reticulum. HMR_2790 (EC 2.3.1.7), encoded by CRAT.
- L-carnitine [cytosol] + tetradecanoylcarnitine [endoplasmic reticulum] ⇌ L-carnitine [endoplasmic reticulum] + tetradecanoylcarnitine [cytosol]. HMR_2791, encoded by SLC22A5.
- CoA + tetradecanoylcarnitine ⇌ L-carnitine + myristoyl-CoA in the endoplasmic reticulum. HMR_2792 (EC 2.3.1.7), encoded by CRAT.
- L-carnitine [cytosol] + tetradecenoylcarnitine(5) [endoplasmic reticulum] ⇌ L-carnitine [endoplasmic reticulum] + tetradecenoylcarnitine(5) [cytosol]. HMR_2793, encoded by SLC22A5.
- (9E)-tetradecenoyl-CoA + L-carnitine ⇌ CoA + tetradecenoylcarnitine(5) in the endoplasmic reticulum. HMR_2794 (EC 2.3.1.7), encoded by CRAT.
- L-carnitine [cytosol] + tetradecenoylcarnitine(7) [endoplasmic reticulum] ⇌ L-carnitine [endoplasmic reticulum] + tetradecenoylcarnitine(7) [cytosol]. HMR_2795, encoded by SLC22A5.
- (7Z)-tetradecenoyl-CoA + L-carnitine ⇌ CoA + tetradecenoylcarnitine(7) in the endoplasmic reticulum. HMR_2796 (EC 2.3.1.7), encoded by CRAT.
- L-carnitine [cytosol] + tetradecenoylcarnitine(9) [endoplasmic reticulum] ⇌ L-carnitine [endoplasmic reticulum] + tetradecenoylcarnitine(9) [cytosol]. HMR_2797, encoded by SLC22A5.
- 5-tetradecenoyl-CoA + L-carnitine ⇌ CoA + tetradecenoylcarnitine(9) in the endoplasmic reticulum. HMR_2798 (EC 2.3.1.7), encoded by CRAT.
- L-carnitine [cytosol] + pentadecanoylcarnitine [endoplasmic reticulum] ⇌ L-carnitine [endoplasmic reticulum] + pentadecanoylcarnitine [cytosol]. HMR_2799, encoded by SLC22A5.
- CoA + pentadecanoylcarnitine ⇌ L-carnitine + pentadecanoyl-CoA in the endoplasmic reticulum. HMR_2800 (EC 2.3.1.7), encoded by CRAT.
- L-carnitine [cytosol] + L-palmitoylcarnitine [endoplasmic reticulum] ⇌ L-carnitine [endoplasmic reticulum] + L-palmitoylcarnitine [cytosol]. HMR_2801, encoded by SLC22A5. PMID 14598172, 18406340, 6361812, 8132483, 1735445, 1988962, 2351134, 2355017, 7892212, 9399886.
- CoA + L-palmitoylcarnitine ⇌ L-carnitine + palmitoyl-CoA in the endoplasmic reticulum. HMR_2803 (EC 2.3.1.7), encoded by CRAT. PMID 1735445, 1988962, 2355017, 6361812, 7892212, 7711730.
- hexadecenoylcarnitine(9) [endoplasmic reticulum] + L-carnitine [cytosol] ⇌ hexadecenoylcarnitine(9) [cytosol] + L-carnitine [endoplasmic reticulum]. HMR_2805, encoded by SLC22A5.
- 7-hexadecenoyl-CoA + L-carnitine ⇌ CoA + hexadecenoylcarnitine(9) in the endoplasmic reticulum. HMR_2806 (EC 2.3.1.7), encoded by CRAT.
- L-carnitine [cytosol] + palmitoleoyl-carnitine [endoplasmic reticulum] ⇌ L-carnitine [endoplasmic reticulum] + palmitoleoyl-carnitine [cytosol]. HMR_2807, encoded by SLC22A5. PMID 14598172, 18406340, 6361812, 8132483, 1735445, 1988962, 2351134, 2355017, 7892212.
- CoA + palmitoleoyl-carnitine ⇌ L-carnitine + palmitoleoyl-CoA in the endoplasmic reticulum. HMR_2809 (EC 2.3.1.7), encoded by CRAT. PMID 1735445, 1988962, 2355017, 6361812, 7892212.
- heptadecanoylcarnitine [endoplasmic reticulum] + L-carnitine [cytosol] ⇌ heptadecanoylcarnitine [cytosol] + L-carnitine [endoplasmic reticulum]. HMR_2811, encoded by SLC22A5.
- CoA + heptadecanoylcarnitine ⇌ heptadecanoyl-CoA + L-carnitine in the endoplasmic reticulum. HMR_2812 (EC 2.3.1.7), encoded by CRAT.
- heptadecenoylcarnitine(7) [endoplasmic reticulum] + L-carnitine [cytosol] ⇌ heptadecenoylcarnitine(7) [cytosol] + L-carnitine [endoplasmic reticulum]. HMR_2813, encoded by SLC22A5.
- (10Z)-heptadecenoyl-CoA + L-carnitine ⇌ CoA + heptadecenoylcarnitine(7) in the endoplasmic reticulum. HMR_2814 (EC 2.3.1.7), encoded by CRAT.
- heptadecenoylcarnitine(8) [endoplasmic reticulum] + L-carnitine [cytosol] ⇌ heptadecenoylcarnitine(8) [cytosol] + L-carnitine [endoplasmic reticulum]. HMR_2815, encoded by SLC22A5.
- 9-heptadecenoyl-CoA + L-carnitine ⇌ CoA + heptadecenoylcarnitine(8) in the endoplasmic reticulum. HMR_2816 (EC 2.3.1.7), encoded by CRAT.
- L-carnitine [cytosol] + stearoylcarnitine [endoplasmic reticulum] ⇌ L-carnitine [endoplasmic reticulum] + stearoylcarnitine [cytosol]. HMR 2817, encoded by SLC22A5.
- CoA + stearoylcarnitine ⇌ L-carnitine + stearoyl-CoA in the endoplasmic reticulum. Carnitine O-Acetyltransferase (EC 2.3.1.7), encoded by CRAT.
- L-carnitine [cytosol] + octadecenoylcarnitine(5) [endoplasmic reticulum] ⇌ L-carnitine [endoplasmic reticulum] + octadecenoylcarnitine(5) [cytosol]. HMR 2821, encoded by SLC22A5.
- (13Z)-octadecenoyl-CoA + L-carnitine ⇌ CoA + octadecenoylcarnitine(5) in the endoplasmic reticulum. HMR_2822 (EC 2.3.1.7), encoded by CRAT.
- L-carnitine [cytosol] + octadecenoylcarnitine(7) [endoplasmic reticulum] ⇌ L-carnitine [endoplasmic reticulum] + octadecenoylcarnitine(7) [cytosol]. HMR_2823, encoded by SLC22A5.
- CoA + octadecenoylcarnitine(7) ⇌ cis-vaccenoyl-CoA + L-carnitine in the endoplasmic reticulum. HMR_2824 (EC 2.3.1.7), encoded by CRAT.
- L-carnitine [endoplasmic reticulum] + L-oleoylcarnitine [cytosol] → L-carnitine [cytosol] + L-oleoylcarnitine [endoplasmic reticulum]. HMR_2825, encoded by SLC22A5. PMID 14598172, 18406340, 6361812, 8132483, 1735445, 1988962, 2351134, 2355017, 7892212.
- L-carnitine [cytosol] + octadecenoylcarnitine(11) [endoplasmic reticulum] ⇌ L-carnitine [endoplasmic reticulum] + octadecenoylcarnitine(11) [cytosol]. HMR_2831, encoded by SLC22A5.
- CoA + L-oleoylcarnitine ⇌ L-carnitine + oleoyl-CoA in the endoplasmic reticulum. Carnitine O-Acetyltransferase (EC 2.3.1.7), encoded by CRAT. PMID 1735445, 1988962, 2355017, 6361812, 7892212.
- (9E)-octadecenoylcarnitine [cytosol] + L-carnitine [endoplasmic reticulum] → (9E)-octadecenoylcarnitine [endoplasmic reticulum] + L-carnitine [cytosol]. HMR_2829, encoded by SLC22A5.
- (9E)-octadecenoylcarnitine + CoA → (9E)-octadecenoyl-CoA + L-carnitine in the endoplasmic reticulum. HMR_2830 (EC 2.3.1.7), encoded by CRAT.
- (7Z)-octadecenoyl-CoA + L-carnitine ⇌ CoA + octadecenoylcarnitine(11) in the endoplasmic reticulum. HMR_2832 (EC 2.3.1.7), encoded by CRAT.
- (6Z,9Z)-octadecadienoylcarnitine [cytosol] + L-carnitine [endoplasmic reticulum] → (6Z,9Z)-octadecadienoylcarnitine [endoplasmic reticulum] + L-carnitine [cytosol]. HMR_2833, encoded by SLC22A5.
- (6Z,9Z)-octadecadienoylcarnitine + CoA → (6Z,9Z)-octadecadienoyl-CoA + L-carnitine in the endoplasmic reticulum. HMR_2834 (EC 2.3.1.7), encoded by CRAT.
- L-carnitine [cytosol] + nonadecanoylcarnitine [endoplasmic reticulum] ⇌ L-carnitine [endoplasmic reticulum] + nonadecanoylcarnitine [cytosol]. HMR_2835, encoded by SLC22A5.
- CoA + nonadecanoylcarnitine ⇌ L-carnitine + nonadecanoyl-CoA in the endoplasmic reticulum. HMR_2836 (EC 2.3.1.7), encoded by CRAT.
- eicosanoylcarnitine [endoplasmic reticulum] + L-carnitine [cytosol] ⇌ eicosanoylcarnitine [cytosol] + L-carnitine [endoplasmic reticulum]. HMR_2837, encoded by SLC22A5.
- CoA + eicosanoylcarnitine ⇌ eicosanoyl-CoA + L-carnitine in the endoplasmic reticulum. HMR_2838 (EC 2.3.1.7), encoded by CRAT.
- eicosenoylcarnitine(9) [endoplasmic reticulum] + L-carnitine [cytosol] ⇌ eicosenoylcarnitine(9) [cytosol] + L-carnitine [endoplasmic reticulum]. HMR_2839, encoded by SLC22A5.
- (11Z)-eicosenoyl-CoA + L-carnitine ⇌ CoA + eicosenoylcarnitine(9) in the endoplasmic reticulum. HMR_2840 (EC 2.3.1.7), encoded by CRAT.
- eicosenoylcarnitine(11) [endoplasmic reticulum] + L-carnitine [cytosol] ⇌ eicosenoylcarnitine(11) [cytosol] + L-carnitine [endoplasmic reticulum]. HMR_2841, encoded by SLC22A5.
- 9-eicosenoyl-CoA + L-carnitine ⇌ CoA + eicosenoylcarnitine(11) in the endoplasmic reticulum. HMR_2842 (EC 2.3.1.7), encoded by CRAT.
- eicosenoylcarnitine(7) [endoplasmic reticulum] + L-carnitine [cytosol] ⇌ eicosenoylcarnitine(7) [cytosol] + L-carnitine [endoplasmic reticulum]. HMR_2843, encoded by SLC22A5.
- (13Z)-eicosenoyl-CoA + L-carnitine ⇌ CoA + eicosenoylcarnitine(7) in the endoplasmic reticulum. HMR_2844 (EC 2.3.1.7), encoded by CRAT.
- (8Z,11Z)-eicosadienoylcarnitine [cytosol] + L-carnitine [endoplasmic reticulum] ⇌ (8Z,11Z)-eicosadienoylcarnitine [endoplasmic reticulum] + L-carnitine [cytosol]. HMR_2845, encoded by SLC22A5.
- (8Z,11Z)-eicosadienoyl-CoA + L-carnitine ⇌ (8Z,11Z)-eicosadienoylcarnitine + CoA in the endoplasmic reticulum. HMR_2846 (EC 2.3.1.7), encoded by CRAT.
- (5Z,8Z,11Z)-eicosatrienoylcarnitine [cytosol] + L-carnitine [endoplasmic reticulum] ⇌ (5Z,8Z,11Z)-eicosatrienoylcarnitine [endoplasmic reticulum] + L-carnitine [cytosol]. HMR_2847, encoded by SLC22A5.
- (5Z,8Z,11Z)-eicosatrienoyl-CoA + L-carnitine ⇌ (5Z,8Z,11Z)-eicosatrienoylcarnitine + CoA in the endoplasmic reticulum. HMR_2848 (EC 2.3.1.7), encoded by CRAT.
- heneicosanoylcarnitine [endoplasmic reticulum] + L-carnitine [cytosol] ⇌ heneicosanoylcarnitine [cytosol] + L-carnitine [endoplasmic reticulum]. HMR_2849, encoded by SLC22A5.
- CoA + heneicosanoylcarnitine ⇌ heneicosanoyl-CoA + L-carnitine in the endoplasmic reticulum. HMR_2850 (EC 2.3.1.7), encoded by CRAT.
- docosanoylcarnitine [endoplasmic reticulum] + L-carnitine [cytosol] ⇌ docosanoylcarnitine [cytosol] + L-carnitine [endoplasmic reticulum]. HMR 2851, encoded by SLC22A5.
- CoA + docosanoylcarnitine ⇌ docosanoyl-CoA + L-carnitine in the endoplasmic reticulum. Carnitine O-Acetyltransferase (EC 2.3.1.7), encoded by CRAT.
- docosenoylcarnitine [endoplasmic reticulum] + L-carnitine [cytosol] ⇌ docosenoylcarnitine [cytosol] + L-carnitine [endoplasmic reticulum]. HMR_2853, encoded by SLC22A5.
- (13Z)-docosenoyl-CoA + L-carnitine ⇌ CoA + docosenoylcarnitine in the endoplasmic reticulum. HMR_2854 (EC 2.3.1.7), encoded by CRAT.
- docosenoylcarnitine(11) [endoplasmic reticulum] + L-carnitine [cytosol] ⇌ docosenoylcarnitine(11) [cytosol] + L-carnitine [endoplasmic reticulum]. HMR_2855, encoded by SLC22A5.
- (11Z)-docosenoyl-CoA + L-carnitine ⇌ CoA + docosenoylcarnitine(11) in the endoplasmic reticulum. HMR_2856 (EC 2.3.1.7), encoded by CRAT.
- L-carnitine [cytosol] + octadecatrienoylcarnitine [endoplasmic reticulum] ⇌ L-carnitine [endoplasmic reticulum] + octadecatrienoylcarnitine [cytosol]. HMR 2857, encoded by SLC22A5.
- CoA + octadecatrienoylcarnitine ⇌ L-carnitine + linolenoyl-CoA in the endoplasmic reticulum. Carnitine O-Acetyltransferase (EC 2.3.1.7), encoded by CRAT.
- (6Z,9Z,12Z,15Z)-octadecatetraenoylcarnitine [cytosol] + L-carnitine [endoplasmic reticulum] ⇌ (6Z,9Z,12Z,15Z)-octadecatetraenoylcarnitine [endoplasmic reticulum] + L-carnitine [cytosol]. HMR 2861, encoded by SLC22A5.
- (6Z,9Z,12Z,15Z)-octadecatetraenoyl-CoA + L-carnitine ⇌ (6Z,9Z,12Z,15Z)-octadecatetraenoylcarnitine + CoA in the endoplasmic reticulum. Carnitine O-Acetyltransferase (EC 2.3.1.7), encoded by CRAT.
- (8Z,11Z,14Z,17Z)-eicosatetraenoylcarnitine [cytosol] + L-carnitine [endoplasmic reticulum] ⇌ (8Z,11Z,14Z,17Z)-eicosatetraenoylcarnitine [endoplasmic reticulum] + L-carnitine [cytosol]. HMR_2863, encoded by SLC22A5.
- (8Z,11Z,14Z,17Z)-eicosatetraenoyl-CoA + L-carnitine ⇌ (8Z,11Z,14Z,17Z)-eicosatetraenoylcarnitine + CoA in the endoplasmic reticulum. HMR_2864 (EC 2.3.1.7), encoded by CRAT.
- (5Z,8Z,11Z,14Z,17Z)-eicosapentaenoylcarnitine [cytosol] + L-carnitine [endoplasmic reticulum] ⇌ (5Z,8Z,11Z,14Z,17Z)-eicosapentaenoylcarnitine [endoplasmic reticulum] + L-carnitine [cytosol]. HMR 2865, encoded by SLC22A5.
- (5Z,8Z,11Z,14Z,17Z)-eicosapentaenoyl-CoA + L-carnitine ⇌ (5Z,8Z,11Z,14Z,17Z)-eicosapentaenoylcarnitine + CoA in the endoplasmic reticulum. Carnitine O-Acetyltransferase (EC 2.3.1.7), encoded by CRAT.
- (7Z,10Z,13Z,16Z,19Z)-docosapentaenoylcarnitine [cytosol] + L-carnitine [endoplasmic reticulum] ⇌ (7Z,10Z,13Z,16Z,19Z)-docosapentaenoylcarnitine [endoplasmic reticulum] + L-carnitine [cytosol]. HMR_2867, encoded by SLC22A5.
- (7Z,10Z,13Z,16Z,19Z)-docosapentaenoyl-CoA + L-carnitine ⇌ (7Z,10Z,13Z,16Z,19Z)-docosapentaenoylcarnitine + CoA in the endoplasmic reticulum. HMR_2868 (EC 2.3.1.7), encoded by CRAT.
- docosahexaenoylcarnitine [endoplasmic reticulum] + L-carnitine [cytosol] ⇌ docosahexaenoylcarnitine [cytosol] + L-carnitine [endoplasmic reticulum]. HMR_2869, encoded by SLC22A5.
- (4Z,7Z,10Z,13Z,16Z,19Z)-docosahexaenoyl-CoA + L-carnitine ⇌ CoA + docosahexaenoylcarnitine in the endoplasmic reticulum. HMR_2870 (EC 2.3.1.7), encoded by CRAT.
- (11Z,14Z,17Z)-eicosatrienoylcarnitine [cytosol] + L-carnitine [endoplasmic reticulum] ⇌ (11Z,14Z,17Z)-eicosatrienoylcarnitine [endoplasmic reticulum] + L-carnitine [cytosol]. HMR_2871, encoded by SLC22A5.
- (11Z,14Z,17Z)-eicosatrienoyl-CoA + L-carnitine ⇌ (11Z,14Z,17Z)-eicosatrienoylcarnitine + CoA in the endoplasmic reticulum. HMR_2872 (EC 2.3.1.7), encoded by CRAT.
- 13,16,19-docosatrienoylcarnitine [cytosol] + L-carnitine [endoplasmic reticulum] ⇌ 13,16,19-docosatrienoylcarnitine [endoplasmic reticulum] + L-carnitine [cytosol]. HMR_2873, encoded by SLC22A5.
- 13,16,19-docosatrienoyl-CoA + L-carnitine ⇌ 13,16,19-docosatrienoylcarnitine + CoA in the endoplasmic reticulum. HMR_2874 (EC 2.3.1.7), encoded by CRAT.
- 10,13,16,19-docosatetraenoylcarnitine [cytosol] + L-carnitine [endoplasmic reticulum] ⇌ 10,13,16,19-docosatetraenoylcarnitine [endoplasmic reticulum] + L-carnitine [cytosol]. HMR_2875, encoded by SLC22A5.
- 10,13,16,19-docosatetraenoyl-CoA + L-carnitine ⇌ 10,13,16,19-docosatetraenoylcarnitine + CoA in the endoplasmic reticulum. HMR_2876 (EC 2.3.1.7), encoded by CRAT.
- 12,15,18,21-tetracosatetraenoylcarnitine [cytosol] + L-carnitine [endoplasmic reticulum] ⇌ 12,15,18,21-tetracosatetraenoylcarnitine [endoplasmic reticulum] + L-carnitine [cytosol]. HMR_2878, encoded by SLC22A5.
- 12,15,18,21-tetracosatetraenoyl-CoA + L-carnitine ⇌ 12,15,18,21-tetracosatetraenoylcarnitine + CoA in the endoplasmic reticulum. HMR_2879 (EC 2.3.1.7), encoded by CRAT.
- L-carnitine [cytosol] + linoleic-carnitine [endoplasmic reticulum] ⇌ L-carnitine [endoplasmic reticulum] + linoleic-carnitine [cytosol]. HMR_2880, encoded by SLC22A5.
- CoA + linoleic-carnitine ⇌ L-carnitine + linoleoyl-CoA in the endoplasmic reticulum. HMR_2882 (EC 2.3.1.7), encoded by CRAT.
- gamma-linolenoylcarnitine [endoplasmic reticulum] + L-carnitine [cytosol] ⇌ gamma-linolenoylcarnitine [cytosol] + L-carnitine [endoplasmic reticulum]. HMR 2884, encoded by SLC22A5.
- CoA + gamma-linolenoylcarnitine ⇌ gamma-linolenoyl-CoA + L-carnitine in the endoplasmic reticulum. Carnitine O-Acetyltransferase (EC 2.3.1.7), encoded by CRAT.
- eicosatrienoylcarnitine [endoplasmic reticulum] + L-carnitine [cytosol] ⇌ eicosatrienoylcarnitine [cytosol] + L-carnitine [endoplasmic reticulum]. HMR 2888, encoded by SLC22A5.
- CoA + eicosatrienoylcarnitine ⇌ dihomo-gamma-linolenoyl-CoA + L-carnitine in the endoplasmic reticulum. Carnitine O-Acetyltransferase (EC 2.3.1.7), encoded by CRAT.
- arachidonyl-carnitine [endoplasmic reticulum] + L-carnitine [cytosol] ⇌ arachidonyl-carnitine [cytosol] + L-carnitine [endoplasmic reticulum]. HMR_2892, encoded by SLC22A5.
- arachidonyl-carnitine + CoA ⇌ arachidonyl-CoA + L-carnitine in the endoplasmic reticulum. HMR_2894 (EC 2.3.1.7), encoded by CRAT.
- L-carnitine [cytosol] + ocosatetraenoylcarnitine [endoplasmic reticulum] ⇌ L-carnitine [endoplasmic reticulum] + ocosatetraenoylcarnitine [cytosol]. HMR_2896, encoded by SLC22A5.
- (7Z,10Z,13Z,16Z)-docosatetraenoyl-CoA + L-carnitine ⇌ CoA + ocosatetraenoylcarnitine in the endoplasmic reticulum. HMR_2897 (EC 2.3.1.7), encoded by CRAT.
- (4Z,7Z,10Z,13Z,16Z)-docosapentaenoylcarnitine [cytosol] + L-carnitine [endoplasmic reticulum] ⇌ (4Z,7Z,10Z,13Z,16Z)-docosapentaenoylcarnitine [endoplasmic reticulum] + L-carnitine [cytosol]. HMR_2898, encoded by SLC22A5.
- (4Z,7Z,10Z,13Z,16Z)-docosapentaenoyl-CoA + L-carnitine ⇌ (4Z,7Z,10Z,13Z,16Z)-docosapentaenoylcarnitine + CoA in the endoplasmic reticulum. HMR_2899 (EC 2.3.1.7), encoded by CRAT.
- eicosadienoylcarnitine [endoplasmic reticulum] + L-carnitine [cytosol] ⇌ eicosadienoylcarnitine [cytosol] + L-carnitine [endoplasmic reticulum]. HMR_2900, encoded by SLC22A5.
- (11Z,14Z)-eicosadienoyl-CoA + L-carnitine ⇌ CoA + eicosadienoylcarnitine in the endoplasmic reticulum. HMR_2901 (EC 2.3.1.7), encoded by CRAT.
- (13Z,16Z)-docosadienoylcarnitine [cytosol] + L-carnitine [endoplasmic reticulum] ⇌ (13Z,16Z)-docosadienoylcarnitine [endoplasmic reticulum] + L-carnitine [cytosol]. HMR_2902, encoded by SLC22A5.
- (13Z,16Z)-docosadienoyl-CoA + L-carnitine ⇌ (13Z,16Z)-docosadienoylcarnitine + CoA + H+ in the endoplasmic reticulum. HMR_2903 (EC 2.3.1.7), encoded by CRAT.
- 10,13,16-docosatrienoylcarnitine [cytosol] + L-carnitine [endoplasmic reticulum] ⇌ 10,13,16-docosatrienoylcarnitine [endoplasmic reticulum] + L-carnitine [cytosol]. HMR_2904, encoded by SLC22A5.
- 10,13,16-docosatrienoyl-CoA + L-carnitine ⇌ 10,13,16-docosatrienoylcarnitine + CoA in the endoplasmic reticulum. HMR_2905 (EC 2.3.1.7), encoded by CRAT.
- CoA + tricosanoylcarnitine ⇌ L-carnitine + tricosanoyl-CoA in the cytosol. HMR_2906 (EC 2.3.1.21), encoded by CPT1A or CPT1B.
- L-carnitine [cytosol] + tricosanoylcarnitine [endoplasmic reticulum] ⇌ L-carnitine [endoplasmic reticulum] + tricosanoylcarnitine [cytosol]. HMR_2907, encoded by SLC22A5.
- CoA + tricosanoylcarnitine ⇌ L-carnitine + tricosanoyl-CoA in the endoplasmic reticulum. HMR_2908 (EC 2.3.1.7), encoded by CRAT.
- L-carnitine [cytosol] + tetracosanoylcarnitine [endoplasmic reticulum] ⇌ L-carnitine [endoplasmic reticulum] + tetracosanoylcarnitine [cytosol]. HMR_2910, encoded by SLC22A5.
- CoA + tetracosanoylcarnitine ⇌ L-carnitine + tetracosanoyl-CoA in the endoplasmic reticulum. HMR_2911 (EC 2.3.1.7), encoded by CRAT.
- (15Z)-tetracosenoylcarnitine [cytosol] + L-carnitine [endoplasmic reticulum] ⇌ (15Z)-tetracosenoylcarnitine [endoplasmic reticulum] + L-carnitine [cytosol]. HMR_2913, encoded by SLC22A5.
- (15Z)-tetracosenoyl-CoA + L-carnitine ⇌ (15Z)-tetracosenoylcarnitine + CoA in the endoplasmic reticulum. HMR_2914 (EC 2.3.1.7), encoded by CRAT.
- CoA + tetracosanoylcarnitine ⇌ L-carnitine + tetracosanoyl-CoA in the cytosol. HMR_2909 (EC 2.3.1.21), encoded by CPT1A or CPT1B.
- (15Z)-tetracosenoyl-CoA + L-carnitine ⇌ (15Z)-tetracosenoylcarnitine + CoA in the cytosol. HMR_2912 (EC 2.3.1.21), encoded by CPT1A or CPT1B.
- CoA + hexacosanoylcarnitine ⇌ hexacosanoyl-CoA + L-carnitine in the cytosol. HMR_2915 (EC 2.3.1.21), encoded by CPT1A or CPT1B.
- hexacosanoylcarnitine [endoplasmic reticulum] + L-carnitine [cytosol] ⇌ hexacosanoylcarnitine [cytosol] + L-carnitine [endoplasmic reticulum]. HMR_2916, encoded by SLC22A5.
- CoA + hexacosanoylcarnitine ⇌ hexacosanoyl-CoA + L-carnitine in the endoplasmic reticulum. HMR_2917 (EC 2.3.1.7), encoded by CRAT.
- hexacosenoylcarnitine [endoplasmic reticulum] + L-carnitine [cytosol] ⇌ hexacosenoylcarnitine [cytosol] + L-carnitine [endoplasmic reticulum]. HMR_2919, encoded by SLC22A5.
- CoA + hexacosenoylcarnitine ⇌ hexacosenoyl-CoA + L-carnitine in the cytosol. HMR_2918 (EC 2.3.1.21), encoded by CPT1A or CPT1B.
- (9Z,12Z,15Z,18Z,21Z)-tetracosapentaenoyl-CoA + L-carnitine ⇌ (9Z,12Z,15Z,18Z,21Z)-tetracosapentaenoylcarnitine + CoA in the cytosol. HMR_2921 (EC 2.3.1.21), encoded by CPT1A or CPT1B.
- (9Z,12Z,15Z,18Z,21Z)-tetracosapentaenoylcarnitine [cytosol] + L-carnitine [endoplasmic reticulum] ⇌ (9Z,12Z,15Z,18Z,21Z)-tetracosapentaenoylcarnitine [endoplasmic reticulum] + L-carnitine [cytosol]. HMR_2922, encoded by SLC22A5.
- (9Z,12Z,15Z,18Z,21Z)-tetracosapentaenoyl-CoA + L-carnitine ⇌ (9Z,12Z,15Z,18Z,21Z)-tetracosapentaenoylcarnitine + CoA in the endoplasmic reticulum. HMR_2923 (EC 2.3.1.7), encoded by CRAT.
- (9Z,12Z,15Z,18Z)-tetracosatetraenoyl-CoA + L-carnitine ⇌ (9Z,12Z,15Z,18Z)-tetracosatetraenoylcarnitine + CoA in the cytosol. HMR_2924 (EC 2.3.1.21), encoded by CPT1A or CPT1B.
- (9Z,12Z,15Z,18Z)-tetracosatetraenoylcarnitine [cytosol] + L-carnitine [endoplasmic reticulum] ⇌ (9Z,12Z,15Z,18Z)-tetracosatetraenoylcarnitine [endoplasmic reticulum] + L-carnitine [cytosol]. HMR_2925, encoded by SLC22A5.
- (9Z,12Z,15Z,18Z)-tetracosatetraenoyl-CoA + L-carnitine ⇌ (9Z,12Z,15Z,18Z)-tetracosatetraenoylcarnitine + CoA in the endoplasmic reticulum. HMR_2926 (EC 2.3.1.7), encoded by CRAT.
- (6Z,9Z,12Z,15Z,18Z)-tetracosapentaenoyl-CoA + L-carnitine ⇌ (6Z,9Z,12Z,15Z,18Z)-tetracosapentaenoylcarnitine + CoA in the cytosol. HMR_2927 (EC 2.3.1.21), encoded by CPT1A or CPT1B.
- (6Z,9Z,12Z,15Z,18Z)-tetracosapentaenoylcarnitine [cytosol] + L-carnitine [endoplasmic reticulum] ⇌ (6Z,9Z,12Z,15Z,18Z)-tetracosapentaenoylcarnitine [endoplasmic reticulum] + L-carnitine [cytosol]. HMR_2928, encoded by SLC22A5.
- (6Z,9Z,12Z,15Z,18Z)-tetracosapentaenoyl-CoA + L-carnitine ⇌ (6Z,9Z,12Z,15Z,18Z)-tetracosapentaenoylcarnitine + CoA in the endoplasmic reticulum. HMR_2929 (EC 2.3.1.7), encoded by CRAT.
- (6Z,9Z,12Z,15Z,18Z,21Z)-tetracosahexaenoyl-CoA + L-carnitine ⇌ (6Z,9Z,12Z,15Z,18Z,21Z)-tetracosahexaenoylcarnitine + CoA in the cytosol. HMR_2930 (EC 2.3.1.21), encoded by CPT1A or CPT1B.
- (6Z,9Z,12Z,15Z,18Z,21Z)-tetracosahexaenoylcarnitine [cytosol] + L-carnitine [endoplasmic reticulum] ⇌ (6Z,9Z,12Z,15Z,18Z,21Z)-tetracosahexaenoylcarnitine [endoplasmic reticulum] + L-carnitine [cytosol]. HMR_2931, encoded by SLC22A5.
- (6Z,9Z,12Z,15Z,18Z,21Z)-tetracosahexaenoyl-CoA + L-carnitine ⇌ (6Z,9Z,12Z,15Z,18Z,21Z)-tetracosahexaenoylcarnitine + CoA in the endoplasmic reticulum. HMR_2932 (EC 2.3.1.7), encoded by CRAT.
- CoA + hexacosenoylcarnitine ⇌ hexacosenoyl-CoA + L-carnitine in the endoplasmic reticulum. HMR_2920 (EC 2.3.1.7), encoded by CRAT.

Genes: SLC22A5, CRAT, SLC25A20, SLC25A29, CPT1A, CPT1B